adenosylcobinamideGDP salvage from cobinamide II in an organism or community that the file does not name
Subsystem of ec042 (PaulineGHG/aucomana), a genome-scale metabolic model of an organism or community that the file does not name. It holds 4 reactions and 4 genes.

1. bifunctional adenosylcobalamin biosynthesis protein [includes adenosylcobinamide kinase; adenosylcobinamide-phosphate guanylyltransferase]
   H+ + adenosyl-cobinamide phosphate + GTP => adenosylcobinamide-GDP + diphosphate  (cytosol)
   Genes: EC042_2231

2. RXN-19338
   2 [corrinoid adenosyltranferase]-cob(II)inamide + a [reduced flavoprotein] => 2 H+ + 2 [corrinoid adenosyltranferase]-cob(I)inamide + an [oxidized flavoprotein]  (cytosol)

3. ethanolamine utilization cobalamin adenosyltransferase
   2 ATP + 2 [corrinoid adenosyltranferase]-cob(I)inamide => 2 adenosylcobinamide + 2 triphosphate + 2 a  (cytosol)
   Genes: (EC042_2658) or (EC042_0748 and EC042_1395)

4. ethanolamine utilization cobalamin adenosyltransferase
   a + cob(II)inamide => [corrinoid adenosyltranferase]-cob(II)inamide  (cytosol)
   Genes: (EC042_2658) or (EC042_0748 and EC042_1395)